One subsystem of SoFBA (taritkonuntakiet/dphil-fba-models), a genome-scale metabolic model of an organism or community that the file does not name: 4 reactions and 1 gene.

1. PYRUVATEORTHOPHOSPHATE-DIKINASE-RXN:Pyruvate,phosphate dikinase, EC 2.7.9.1
   0.7 Pi + 0.3 aPi + 0.35 aATP + PYRUVATE + 0.65 ATP => PHOSPHO-ENOL-PYRUVATE + 0.65 PPI + 1.3 PROTON + 0.35 aPPI + AMP  (cytosol)
   Genes: SOLYC01G080460.2

2. PYRUVATEORTHOPHOSPHATE-DIKINASE-RXN:Pyruvate,phosphate dikinase, EC 2.7.9.1
   PYRUVATE + 0.9 ATP + 0.1 aATP + Pi => PHOSPHO-ENOL-PYRUVATE + 1.55 PROTON + 0.45 bPPI + 0.55 PPI + AMP  (compartment p)
   Genes: SOLYC01G080460.2

3. PYRUVATEORTHOPHOSPHATE-DIKINASE-RXN:Pyruvate,phosphate dikinase, EC 2.7.9.1
   PYRUVATE + 0.35 aATP + 0.3 aPi + 0.65 ATP + 0.7 Pi => AMP + 0.65 PPI + 1.3 PROTON + 0.35 aPPI + PHOSPHO-ENOL-PYRUVATE  (cytosol)
   Genes: SOLYC01G080460.2

4. PYRUVATEORTHOPHOSPHATE-DIKINASE-RXN:Pyruvate,phosphate dikinase, EC 2.7.9.1
   0.9 ATP + Pi + 0.1 aATP + PYRUVATE => 0.45 bPPI + 1.55 PROTON + 0.55 PPI + PHOSPHO-ENOL-PYRUVATE + AMP  (compartment p)
   Genes: SOLYC01G080460.2

Subsystem: C4 photosynthetic carbon assimilation cycle